Organism: Rhizobium leguminosarum bv. viciae 3841
Category: Metabolite Pathway / Metabolic
Propagated by homology from SMP0000925

Summary:
The biosynthesis of folic acid begins as a product of purine nucleotides de novo biosynthesis pathway. Purine nucleotides are involved in a reaction with water through a GTP cyclohydrolase 1 protein complex, resulting in a hydrogen ion, formic acid and 7,8-dihydroneopterin 3-triphosphate. The latter compound is dephosphorylated through a dihydroneopterin triphosphate pyrophosphohydrolase resulting in the release of a pyrophosphate, hydrogen ion and 7,8-dihydroneopterin 3-phosphate. The latter product reacts with water spontaneously resulting in the release of a phosphate and a 7,8 -dihydroneopterin. 7,8 -dihydroneopterin reacts with a dihydroneopterin aldolase, releasing a glycoaldehyde and 6-hydroxymethyl-7,9-dihydropterin. Continuing, 6-hydroxymethyl-7,9-dihydropterin is phosphorylated with a ATP-driven 6-hydroxymethyl-7,8-dihydropterin pyrophosphokinase resulting in a (2-amino-4-hydroxy-7,8-dihydropteridin-6-yl)methyl diphosphate. Chorismate is metabolized by reacting with L-glutamine through a 4-amino-4-deoxychorismate synthase resulting in L-glutamic acid and 4-amino-4-deoxychorismate. The latter product is then catalyzed via an aminodeoxychorismate lyase resulting in pyruvic acid, hydrogen ion and p-aminobenzoic acid. (2-amino-4-hydroxy-7,8-dihydropteridin-6-yl)methyl diphosphate and p-aminobenzoic acid react with the help of a dihydropteroate synthase resulting in pyrophosphate and 7,8-dihydropteroic acid. This compound then reacts with L-glutamic acid through an ATP driven bifunctional folylpolyglutamate synthease / dihydrofolate synthease resulting in a 7,8-dihydrofolate monoglutamate. 7,8-dihydrofolate monoglutamate is then reduced via a NADPH mediated dihydrofolate reductase resulting in a tetrahydrofate which will continue and become a metabolite of the folate pathway

Pathway: Folate Biosynthesis (SMP0440491)